AGORA2 Enterococcus faecalis S613: Aminosugar metabolism
Organism: Enterococcus faecalis S613
16 reactions and 21 genes.

reaction | equation | compartment | EC | gene rule | PMID
N-Acetylglucosamine Kinase | N-acetyl-D-glucosamine + ATP => N-acetyl-D-glucosamine 6-phosphate(2-) + ADP + H+ | cytosol | 2.7.1.59 | - | -
Phosphoacetylglucosamine Mutase | N-acetyl-D-glucosamine 6-phosphate(2-) <=> N-Acetyl-D-glucosamine 1-phosphate | cytosol | 5.4.2.3 | HMPREF9376_RS10705 or WP_002356179.1 | -
UDP-N-Acetylglucosamine Diphosphorylase | N-Acetyl-D-glucosamine 1-phosphate + H+ + UTP => Diphosphate + UDP-N-acetyl-alpha-D-glucosamine(2-) | cytosol | 2.7.7.23 | 699185.3.110_5_4.peg | -
UDP-N-acetylglucosamine 2-epimerase | UDP-N-acetyl-alpha-D-glucosamine(2-) <=> UDP-N-acetyl-D-mannosamine | cytosol | 5.1.3.14 | WP_002390715.1 or HMPREF9376_RS12980 | -
beta-1,4-N-acetylmannosaminyltransferase | UDP-N-acetyl-D-mannosamine + Undecaprenyl diphospho N-acetyl-glucosamine <=> N-Acetyl-beta-D-mannosaminyl-1,4-N-acetyl-D- glucosaminyldiphosphoundecaprenol + H+ + UDP | cytosol | 2.4.1.187 | - | -
UDP-N-acetyl-D-glucosamine 2-epimerase (Hydrolysis) | H2O + UDP-N-acetyl-alpha-D-glucosamine(2-) <=> N-acetyl-D-mannosamine + H+ + UDP | cytosol | 3.2.1.183, 5.1.3.14, 5.1.3.7 | WP_002390715.1 or HMPREF9376_RS12980 | -
N-acetylneuraminate synthase | N-acetyl-D-mannosamine + H2O + Phosphoenolpyruvate => N-acetylneuraminate + phosphate | cytosol | 2.5.1.56, 4.1.3.19 | WP_002368060.1 | -
N-Acetyl-D-Mannosamine Kinase | N-acetyl-D-mannosamine + ATP => N-acetyl-D-mannosamine 6-phosphate(2-) + ADP + H+ | cytosol | 2.7.1.60 | WP_002360061.1 | -
N-Acetylneuraminate 9-Phosphate Pyruvate-Lyase (Pyruvate-Phosphorylating) | N-acetyl-D-mannosamine 6-phosphate(2-) + H2O + Phosphoenolpyruvate => N-Acetylneuraminate 9-phosphate + phosphate | cytosol | 2.5.1.57 | WP_002368060.1 | -
N-acetylmannosamine 6-phosphate epimerase | N-acetyl-D-mannosamine 6-phosphate(2-) <=> N-acetyl-D-glucosamine 6-phosphate(2-) | cytosol | 5.1.3.9 | WP_002368609.1 | -
N-Acetylglucosamine-6-Phosphate Deacetylase | N-acetyl-D-glucosamine 6-phosphate(2-) + H2O => Acetate + D-Glucosamine 6-phosphate | cytosol | 3.5.1.25 | HMPREF9376_RS09310 or WP_002357814.1 | -
Glucosamine-6-Phosphate Deaminase | D-Glucosamine 6-phosphate + H2O => D-Fructose 6-phosphate + Ammonium | cytosol | 3.5.99.6 | WP_002355352.1 or HMPREF9376_RS14370 or HMPREF9376_RS15765 | -
Glutamine-Fructose-6-Phosphate Transaminase | D-Fructose 6-phosphate + L-glutamine => D-Glucosamine 6-phosphate + L-glutamate | cytosol | 2.6.1.16 | 699185.3.1503.peg | -
UDP-N-Acetylglucosamine 4-Epimerase | UDP-N-acetyl-alpha-D-glucosamine(2-) <=> UDP-N-acetyl-D-galactosamine(2-) | cytosol | 5.1.3.7 | HMPREF9376_RS04040 or HMPREF9376_RS15340 or HMPREF9376_RS16185 | -
UDP-N-acetylglucosamine 1-carboxyvinyltransferase (EC 2.5.1.7) | Phosphoenolpyruvate + UDP-N-acetyl-alpha-D-glucosamine(2-) <=> phosphate + UDP-N-acetyl-3-O-(1-carboxyvinyl)-D-glucosamine | cytosol | 2.5.1.7 | WP_002356562.1 or HMPREF9376_RS08565 or WP_002357969.1 or HMPREF9376_RS05405 | -
UDPglucosamine 4-epimerase | UDP-glucosamine <=> UDP-galactosamine | cytosol | - | HMPREF9376_RS04040 or HMPREF9376_RS15340 or HMPREF9376_RS16185 | -